Beta-alanine metabolism in Saccharomyces cerevisiae S288C
Subsystem of Model Exported from COBRA Toolbox (hongzhonglu/yeast_GEM_multi_omics_analysis), a genome-scale metabolic model of Saccharomyces cerevisiae S288C. It holds 4 reactions and 3 genes.

1. aldehyde dehydrogenase (3-aminopropanal, NAD)
   3-aminopropanal + H2O + NAD -> beta-alanine + 2 H+ + NADH  (cytoplasm)
   Genes: HFD1 or ALD3 or ALD2

2. beta-alanine:2-oxoglutarate aminotransferase
   2-oxoglutarate + beta-alanine <-> L-glutamate + 3-oxopropanoate  (cytoplasm)
   Note: metabolites observed in metabolomics data (PR #156)

3. 3-Oxopropanoate:NAD+ oxidoreductase (decarboxylating, CoA-acetylating)
   CoA + NAD + 3-oxopropanoate -> acetyl-CoA + CO2 + NADH  (cytoplasm)
   Note: metabolites observed in metabolomics data (PR #156)

4. 3-Oxopropanoate:NADP+ oxidoreductase (decarboxylating, CoA-acetylating)
   CoA + NADP(+) + 3-oxopropanoate -> acetyl-CoA + CO2 + NADPH  (cytoplasm)
   Note: metabolites observed in metabolomics data (PR #156)

Genes: HFD1, ALD3, ALD2